One subsystem of SRR9275342.asm1 (Gibbons-Lab/2021_microbiome_course_data), a genome-scale metabolic model of an organism or community that the file does not name: 3 reactions and 2 genes.
The model file names no subsystems; reactions are grouped by the subsystem or pathway that their identifiers have in BiGG, VMH, KEGG or MetaCyc, so a group may be only a fragment of its pathway.

- D-Glucose 6-phosphate => 1D-myo-Inositol 1-phosphate in the cytosol. Myo Inositol 1 phosphate synthase (EC 5.5.1.4), encoded by k141_30_162. MetaNetX MNXR101571.
- D-Glucose 6-phosphate <=> 1D-myo-Inositol 3-phosphate in the cytosol. 1D-myo-inositol-3-phosphate lyase (isomerizing) (EC 5.5.1.4), encoded by k141_30_162. Rhea 10716, 10717; KEGG R07324; MetaNetX MNXR101575.
- H2O + 1D-myo-Inositol 3-phosphate => Myo-Inositol + Phosphate in the cytosol. 1D-myo-Inositol 3-phosphate phosphohydrolase (EC 3.1.3.25), encoded by k141_30_555. Rhea 30739, 30740; KEGG R01187; MetaNetX MNXR101574.

Genes: k141_30_162, k141_30_555

Subsystem: Inositol phosphate metabolism